Model Exported from COBRA Toolbox (emilpaulitz/PCM): Cysteine and methionine metabolism
Organism: an organism or community that the file does not name
24 reactions and 26 genes.

reaction | equation | compartment | EC | gene rule | PMID
ATP:L-aspartate 4-phosphotransferase | Adenosine 5-triphosphate + Aspartate → Adenosine 5-diphosphate + Aspartyl-4-phosphate | chloroplast | 2.7.2.4 | ATShahdara_1G37920 or ATShahdara_3G11090 or ATShahdara_4G26820 or ATShahdara_5G21120 | -
L-Aspartate-4-semialdehyde:NADP+ oxidoreductase (phosphorylating) | Nicotinamide adenine dinucleotide phosphate + Orthophosphate + Aspartate 4-semialdehyde ⇌ Nicotinamide adenine dinucleotide phosphate - reduced + H+, proton + Aspartyl-4-phosphate | chloroplast | 1.2.1.11 | - | -
L-Cysteine:2-oxoglutarate aminotransferase | alpha-Ketoglutarate, 2-Oxoglutarate + H+, proton + Cysteine ⇌ Glutamate + Mercaptopyruvate | chloroplast | 2.6.1.1 | ATShahdara_2G21450 or ATShahdara_4G38910 | -
3-Phosphoserine:2-oxoglutarate aminotransferase | alpha-Ketoglutarate, 2-Oxoglutarate + O-Phosphoserine ⇌ Glutamate + 3-Phosphohydroxypyruvate | chloroplast | 2.6.1.52 | ATShahdara_2G17210 or ATShahdara_4G42630 | -
3-Phospho-D-glycerate:NAD+ 2-oxidoreductase | Nicotinamide adenine dinucleotide + 3-Phosphoglycerate ⇌ Nicotinamide adenine dinucleotide - reduced + H+, proton + 3-Phosphohydroxypyruvate | chloroplast | 1.1.1.95 | ATShahdara_1G26430 or ATShahdara_3G28700 or ATShahdara_4G41230 | -
L-Homoserine:NAD+ oxidoreductase | Nicotinamide adenine dinucleotide + Homoserine ⇌ Nicotinamide adenine dinucleotide - reduced + H+, proton + Aspartate 4-semialdehyde | chloroplast | 1.1.1.3 | ATShahdara_1G37920 or ATShahdara_4G26820 | -
L-homoserine:NADP+ oxidoreductase | Nicotinamide adenine dinucleotide phosphate + Homoserine ⇌ Nicotinamide adenine dinucleotide phosphate - reduced + H+, proton + Aspartate 4-semialdehyde | chloroplast | 1.1.1.3 | ATShahdara_1G37920 or ATShahdara_4G26820 | -
O-phospho-L-serine:hydrogen-sulfide 2-amino-2-carboxyethyltransferase | H+, proton + Hydrosulfide + O-Phosphoserine → Orthophosphate + Cysteine | chloroplast | 2.5.1.47 | ATShahdara_2G41760 | -
CTH synthase | Cysteine + O-Phosphohomoserine → Orthophosphate + Cystathionine | chloroplast | 2.5.1.48 | ATShahdara_3G10130 | -
O-succinyl-L-homoserine succinate-lyase (adding cysteine) | Cysteine + O-Succinyl-L-homoserine ⇌ Cystathionine + Succinate | chloroplast | 2.5.1.48 | - | -
L-serine hydro-lyase (adding homocysteine; L-cystathionine-forming) | Serine + Homocysteine ⇌ H2O, water + Cystathionine | chloroplast | 4.2.1.22 | GRMZM2G569855_T02.CDS or GRMZM2G155323_T02.CDS or GRMZM2G082185_T01.CDS or GRMZM2G569855_T01.CDS or GRMZM2G155323_T01.CDS | -
D-cysteine sulfide-lyase (deaminating; pyruvate-forming) | H2O, water + D-Cysteine → Ammonia + Pyruvate + H+, proton + Hydrosulfide | chloroplast | 4.4.1.15 | - | -
O4-succinyl-L-homoserine:hydrogen sulfide S-(3-amino-3-carboxypropyl)transferase; | H+, proton + Hydrosulfide + O-Succinyl-L-homoserine → Homocysteine + Succinate | chloroplast | 2.5.1.48 | - | -
5-Methyltetrahydropteroyltri-L-glutamate:L-homocysteine S-methyltransferase | Homocysteine + 5-Methyltetrahydropteroyltri-L-glutamate → L-Methionine + Tetrahydropteroyltri-L-glutamate | chloroplast | 2.1.1.14 | ATShahdara_5G28470 | -
ATP:L-methionine S-adenosyltransferase | H2O, water + Adenosine 5-triphosphate + L-Methionine → Orthophosphate + Diphosphate, Pyrophosphate + S-Adenosylmethionine | chloroplast | 2.5.1.6 | GRMZM2G120302_T02.CDS or GRMZM2G120302_T01.CDS | -
succinyl-CoA:L-homoserine O-succinyltransferase | H+, proton + Homoserine + Succinyl-CoA ⇌ Coenzyme A + O-Succinyl-L-homoserine | chloroplast | 2.3.1.46 | unknown gene | -
O-succinyl-L-homoserine succinate-lyase (deaminating; 2-oxobutanoate-forming) | H2O, water + O-Succinyl-L-homoserine → Ammonia + 2-Oxobutanoate + Succinate | chloroplast | 2.5.1.48 | - | -
O3-acetyl-L-serine:hydrogen-sulfide 2-amino-2-carboxyethyltransferase; | Hydrosulfide + O-Acetyl-L-serine → Acetate + Cysteine | chloroplast | 2.5.1.47 | ATShahdara_2G41760 | -
cysteine racemase | Cysteine → D-Cysteine | chloroplast | 5.1.1.10 | unknown gene | -
S-adenosyl-L-homocysteine hydrolase | H2O, water + Adenosylhomocysteine → Homocysteine + Adenosine | chloroplast | 3.13.2.1 | Potri.001G320500 or Potri.017G059400 | -
3-mercaptopyruvate:sulfide sulfurtransferase | Mercaptopyruvate + Thioredoxin → Pyruvate + 2 H+, proton + Hydrosulfide + Thioredoxin disulfide | chloroplast | 2.8.1.2 | - | -
H-Ser kinase | Adenosine 5-triphosphate + Homoserine → Adenosine 5-diphosphate + H+, proton + O-Phosphohomoserine | chloroplast | 2.7.1.39 | ATShahdara_2G16920 | -
O-acetyl-L-serine:thiosulfate 2-amino-2-carboxyethyltransferase | O-Acetyl-L-serine + Thiosulfate → Acetate + H+, proton + S-Sulfo-L-cysteine | chloroplast | 2.5.1.144 | At3g03630 | -
L-serine hydro-lyase | Serine → H2O, water + Dehydroalanine | chloroplast | 4.3.1.17 | P25306 | -